One subsystem of AGORA2 Salmonella enterica subsp enterica serovar Schwarzengrund str CVM19633, a genome-scale metabolic model of Salmonella enterica subsp enterica serovar Schwarzengrund str CVM19633, version 2.01: 22 reactions and 24 genes.

- 2-oxoadipate(2-) + CoA + NAD+ → CO2 + glutaryl-CoA(5-) + NADH in the cytosol. 2-oxodipate:lipoamide 2-oxidoreductase(decarboxylating and acceptor-succinylating), encoded by WP_000972972.1.
- N2-Acetyl-L-aminoadipyl-delta-phosphate + NADPH → N2-Acetyl-L-aminoadipate semialdehyde + NADP+ + phosphate in the cytosol. Lysine biosynthesis AAA pathway 2/AcetylCoA to Lysine, encoded by SESB_RS02550 or WP_000799940.1 or WP_001289141.1. MetaNetX MNXR22677.
- H2O + Lysopine + NADP+ ⇌ H+ + L-lysine + NADPH + Pyruvate in the cytosol. N2-(D-1-carboxylethyl)-L-lysine:NADP+ oxidoreductase (L-lysine-forming), encoded by WP_000412193.1 or SESB_RS12750.
- L-lysine ⇌ (3S)-3,6-Diaminohexanoate in the cytosol. Lysine 2,3-aminomutase (EC 5.4.3.2), encoded by SESB_RS10895. MetaNetX MNXR3345.
- H+ + L-lysine → 1,5-Diaminopentane + CO2 in the cytosol. lysine decarboxylase (EC 4.1.1.18), encoded by (WP_001278580.1 or WP_000978689.1) or SESB_RS16315 or SESB_RS02060. MetaNetX MNXR3346.
- 1,5-Diaminopentane + 2-Oxoglutarate → L-glutamate + H2O + H+ + Piperideine in the cytosol. Cadaverine aminotranferase, no gene assigned.
- 5-Aminopentanoate + 2-Oxoglutarate ⇌ L-glutamate + 5-Oxopentanoate in the cytosol. 5-aminopentanoate:2-oxoglutarate aminotransferase (EC 2.6.1.48), no gene assigned. MetaNetX MNXR30727.
- 2-Oxoglutarate + N-Succinyl-LL-2,6-diaminoheptanedioate ⇌ L-glutamate + N-Succinyl-2-L-amino-6-oxoheptanedioate in the cytosol. succinyldiaminopimelate transaminase (EC 2.6.1.17), encoded by 439843.8.3663_8.peg. MetaNetX MNXR32377.
- H2O + NAD+ + 5-Oxopentanoate ⇌ Glutarate + 2 H+ + NADH in the cytosol. glutarate-semialdehyde:NAD+ oxidoreductase (EC 1.2.1.20), no gene assigned. MetaNetX MNXR4009.
- ATP + CoA + Glutarate → ADP + glutaryl-CoA(5-) + phosphate in the cytosol. glutaryl-CoA synthetase (EC 6.2.1.6), no gene assigned.
- 2 H2O + NAD+ + Piperideine → 5-Aminopentanoate + H+ + NADH in the cytosol. Piperideine dehydrogenase (EC 1.5.1), no gene assigned.
- L-lysine ⇌ D-lysine in the cytosol. Lysine racemase, encoded by SESB_RS12390 or SESB_RS16945.
- D-lysine ⇌ 2,5-Diaminohexanoate in the cytosol. D-2,6-Diaminohexanoic acid 5,6-aminomutase, encoded by WP_000045249.1.
- L-Aspartate 4-semialdehyde + Pyruvate ⇌ 4-hydroxy-tetrahydrodipicolinate + H2O + H+ in the cytosol. 4-hydroxy-tetrahydrodipicolinate synthase, encoded by 439843.8.2772.peg.
- 4-hydroxy-tetrahydrodipicolinate + H+ + NADH ⇌ H2O + NAD+ + 2,3,4,5-Tetrahydrodipicolinate in the cytosol. 4-hydroxy-tetrahydrodipicolinate reductase, encoded by 439843.8.191.peg.
- H2O + Succinyl-CoA + 2,3,4,5-Tetrahydrodipicolinate → CoA + N-Succinyl-2-L-amino-6-oxoheptanedioate in the cytosol. tetrahydrodipicolinate succinylase (EC 2.3.1.117), encoded by 439843.8.350.peg. MetaNetX MNXR5036.
- H2O + N6-Acetyl-LL-2,6-diaminoheptanedioate ⇌ LL-2,6-Diaminoheptanedioate + Acetate in the cytosol. N-acetyl-L,L-diaminopimelate deacetylase (EC 3.5.1.47), encoded by 439843.8.4138_17.peg. MetaNetX MNXR6536.
- LL-2,6-Diaminoheptanedioate ⇌ meso-2,6-Diaminoheptanedioate in the cytosol. diaminopimelate epimerase (EC 5.1.1.7), encoded by SESB_RS16780 or WP_001160671.1. MetaNetX MNXR1432.
- meso-2,6-Diaminoheptanedioate + H+ → CO2 + L-lysine in the cytosol. diaminopimelate decarboxylase (EC 4.1.1.20), encoded by 439843.8.2496_21.peg. MetaNetX MNXR1430.
- S-Adenosyl-L-methionine + Peptidyl-L-lysine → Protein N6-Methyl-L-Lysine + S-Adenosyl-L-homocysteine in the cytosol. HMR 6975 (EC 2.1.1.43), encoded by SESB_RS11835. Rhea 51739; KEGG R03875.
- Protein N6-Methyl-L-Lysine + S-Adenosyl-L-methionine → Protein N6,N6-dimethyl-L-lysine + S-Adenosyl-L-homocysteine in the cytosol. S-Adenosyl-L-Methionine:Cytochrome-C-L-Lysine N6-Methyltransferase (EC 2.1.1.43), encoded by SESB_RS11835. Rhea 54199; KEGG R04866.
- H2O + N-Succinyl-LL-2,6-diaminoheptanedioate → LL-2,6-Diaminoheptanedioate + Succinate in the cytosol. succinyl-diaminopimelate desuccinylase (EC 3.5.1.18), encoded by 439843.8.2765.peg. MetaNetX MNXR4792.

Genes: WP_000972972.1, 439843.8.191.peg, 439843.8.2772.peg, SESB_RS02550, WP_000799940.1, WP_001289141.1, WP_000412193.1, SESB_RS12750, WP_000045249.1, 439843.8.4138_17.peg, 439843.8.2496_21.peg, SESB_RS16780, WP_001160671.1, SESB_RS11835, SESB_RS10895, WP_001278580.1, WP_000978689.1, SESB_RS16315, SESB_RS02060, SESB_RS12390, SESB_RS16945, 439843.8.2765.peg, 439843.8.3663_8.peg, 439843.8.350.peg

Subsystem: Lysine metabolism